Arginine and proline metabolism in Achromobacter xylosoxidans
Subsystem of Achromobacter xylosoxidans GCA_001558755.2 (cristalzucsd/Achromobacter_xylosoxidans), a genome-scale metabolic model of Achromobacter xylosoxidans. It holds 34 reactions and 30 genes.
The model file names no subsystems; reactions are grouped by the subsystem or pathway that their identifiers have in BiGG, VMH, KEGG or MetaCyc, so a group may be only a fragment of its pathway.

1. Acetylornithine deacetylase, EC 3.5.1.16, 3.5.1.14
   N2-Acetyl-L-ornithine + H2O → Acetate + Ornithine  (cytoplasm)
   Genes: G_AMG37827__46__1 [AMG37827.1] or G_AMG37370__46__1 [AMG37370.1]

2. Ornithine carbamoyltransferase, EC 2.1.3.3
   Carbamoyl phosphate + Ornithine ⇌ L-Citrulline + H+ + Phosphate  (cytoplasm)
   Genes: G_AMG40212__46__1 [AMG40212.1]

3. Argininosuccinate synthase, EC 6.3.4.5
   L-Citrulline + L-Aspartate + ATP → H+ + N(omega)-(L-Arginino)succinate + Diphosphate + AMP  (cytoplasm)
   Genes: G_AMG36337__46__1 [AMG36337.1]

4. Argininosuccinate lyase, EC 4.3.2.1
   N(omega)-(L-Arginino)succinate ⇌ L-Arginine + Fumarate  (cytoplasm)
   Genes: G_AMG35772__46__1 [AMG35772.1] or G_AMG38537__46__1 [AMG38537.1]

5. Arginine decarboxylase, EC 4.1.1.19
   H+ + L-Arginine → Agmatine + CO2  (cytoplasm)
   Genes: G_AMG38599__46__1 [AMG38599.1]

6. Agmatinase, EC 3.5.3.11
   H2O + Agmatine → Urea + Putrescine  (cytoplasm)
   Genes: G_AMG37635__46__1 [AMG37635.1]

7. Putrescine Transaminase, EC 2.6.1.29, 2.6.1.82
   2-Oxoglutarate + Putrescine → 4-Aminobutanal + L-Glutamate  (cytoplasm)
   Genes: G_AMG36327__46__1 [AMG36327.1]

8. Aminobutyraldehyde dehydrogenase, EC 1.2.1.19, 1.2.1.3, 1.2.1.-
   4-Aminobutanal + NAD+ + H2O → 2 H+ + 4-Aminobutanoate + NADH  (cytoplasm)
   Genes: G_AMG36214__46__1 [AMG36214.1]

9. 4-aminobutyrate transaminase, EC 2.6.1.19
   2-Oxoglutarate + 4-Aminobutanoate → L-Glutamate + Succinic semialdehyde  (cytoplasm)
   Genes: G_AMG39555__46__1 [AMG39555.1]

10. Acetylornithine transaminase, EC 2.6.1.11
   2-Oxoglutarate + N2-Acetyl-L-ornithine ⇌ N-Acetyl-L-glutamate 5-semialdehyde + L-Glutamate  (cytoplasm)
   Genes: G_AMG37864__46__1 [AMG37864.1] or G_AMG36327__46__1 [AMG36327.1]

11. N-acetyl-g-glutamyl-phosphate reductase, EC 1.2.1.38
   N-Acetyl-L-glutamate 5-semialdehyde + Phosphate + NADP+ ⇌ H+ + NADPH + N-Acetyl-L-glutamyl 5-phosphate  (cytoplasm)
   Genes: G_AMG37283__46__1 [AMG37283.1] or G_AMG40121__46__1 [AMG40121.1] or G_AMG40121__46__1 [AMG40121.1]

12. N-acetylglutamate synthase, EC 2.3.1.1
   Acetyl-CoA + L-Glutamate → H+ + N-Acetyl-L-glutamate + CoA  (cytoplasm)
   Genes: G_AMG36307__46__1 [AMG36307.1] or G_AMG36307__46__1 [AMG36307.1]

13. Acetylglutamate kinase, EC 2.7.2.8
   ATP + N-Acetyl-L-glutamate → ADP + N-Acetyl-L-glutamyl 5-phosphate  (cytoplasm)
   Genes: G_AMG38251__46__1 [AMG38251.1]

14. Glutamate 5-kinase, EC 2.7.2.11
   ATP + L-Glutamate → ADP + L-Glutamate 5-phosphate  (cytoplasm)
   Genes: G_AMG38327__46__1 [AMG38327.1]

15. Glutamate-5-semialdehyde dehydrogenase, EC 1.2.1.41
   H+ + NADPH + L-Glutamate 5-phosphate → Phosphate + NADP+ + L-Glutamate 5-semialdehyde  (cytoplasm)
   Genes: G_AMG39270__46__1 [AMG39270.1]

16. L-glutamate 5-semialdehyde dehydratase (spontaneous)
   L-Glutamate 5-semialdehyde → H+ + 1-Pyrroline-5-carboxylate + H2O  (cytoplasm)
   Genes: none (spontaneous)

17. 1-pyrroline-5-carboxylate dehydrogenase, EC 1.5.1.12, 1.2.1.88
   NAD+ + 1-Pyrroline-5-carboxylate + 2 H2O → H+ + L-Glutamate + NADH  (cytoplasm)
   Genes: G_AMG39899__46__1 [AMG39899.1]

18. Pyrroline-5-carboxylate reductase, EC 1.5.1.2
   2 H+ + 1-Pyrroline-5-carboxylate + NADPH → NADP+ + L-Proline  (cytoplasm)
   Genes: G_AMG35377__46__1 [AMG35377.1]

19. Proline dehydrogenase (q8)
   Ubiquinone-8 + L-Proline → H+ + Ubiquinol-8 + 1-Pyrroline-5-carboxylate  (cytoplasm)
   Genes: G_AMG39899__46__1 [AMG39899.1]

20. Succinate-semialdehyde dehydrogenase (NAD), EC 1.2.1.16, 1.2.1.24
   NAD+ + H2O + Succinic semialdehyde → 2 H+ + Succinate + NADH  (cytoplasm)
   Genes: G_AMG39554__46__1 [AMG39554.1]

21. Succinate-semialdehyde dehydrogenase (NADP), EC 1.2.1.79, 1.2.1.16
   NADP+ + H2O + Succinic semialdehyde → 2 H+ + Succinate + NADPH  (cytoplasm)
   Genes: G_AMG39554__46__1 [AMG39554.1]

22. Gamma-hydroxybutyrate dehydrogenase (NADH), EC 1.1.1.61
   H+ + NADH + Succinic semialdehyde ⇌ Gamma-hydroxybutyrate + NAD+  (cytoplasm)
   Genes: G_AMG35617__46__1 [AMG35617.1]

23. Spermidine synthase, EC 2.5.1.16
   S-Adenosylmethioninamine + Putrescine → H+ + 5-Methylthioadenosine + Spermidine  (cytoplasm)
   Genes: G_AMG39311__46__1 [AMG39311.1]

24. Spermidine acetyltransferase, EC 2.3.1.57
   Acetyl-CoA + Spermidine → H+ + N1-Acetylspermidine + CoA  (cytoplasm)
   Genes: G_AMG35783__46__1 [AMG35783.1]

25. Spermidine acetyltransferase (N8), EC 2.6.1.29, 2.3.1.57
   Acetyl-CoA + Spermidine → H+ + N8-Acetylspermidine + CoA  (cytoplasm)
   Genes: G_AMG35783__46__1 [AMG35783.1]

26. Glutathionylspermidine synthetase, EC 6.3.1.8, 6.3.1.9
   Reduced glutathione + ATP + Spermidine → H+ + ADP + Phosphate + Glutathionylspermidine  (cytoplasm)
   Genes: G_AMG37423__46__1 [AMG37423.1]

27. Glutathionylspermidine amidase, EC 3.5.1.-, 3.5.1.78
   Glutathionylspermidine + H2O → Reduced glutathione + Spermidine  (cytoplasm)
   Genes: G_AMG37423__46__1 [AMG37423.1]

28. Ornithine Decarboxylase, EC 4.1.1.17
   H+ + Ornithine → Putrescine + CO2  (cytoplasm)
   Genes: G_AMG38599__46__1 [AMG38599.1]

29. Succinylornithine transaminase, EC 2.6.1.81
   2-Oxoglutarate + N2-Succinyl-L-ornithine → N2-Succinyl-L-glutamate 5-semialdehyde + L-Glutamate  (cytoplasm)
   Genes: G_AMG37864__46__1 [AMG37864.1]

30. Succinylglutamic semialdehyde dehydrogenase, EC 1.2.1.71
   N2-Succinyl-L-glutamate 5-semialdehyde + NAD+ + H2O → 2 H+ + N2-Succinyl-L-glutamate + NADH  (cytoplasm)
   Genes: G_AMG37603__46__1 [AMG37603.1]

31. Carbamoyl-phosphate synthase (glutamine-hydrolysing), EC 6.3.5.5
   2 ATP + L-Glutamine + Bicarbonate + H2O → 2 H+ + 2 ADP + Phosphate + L-Glutamate + Carbamoyl phosphate  (cytoplasm)
   Genes: G_AMG39194__46__1 [AMG39194.1] and G_AMG39193__46__2 [AMG39193.2]

32. Arginine decarboxylase, EC 4.1.1.19
   H+ + L-Arginine → Agmatine + CO2  (periplasm)
   Genes: G_AMG38599__46__1 [AMG38599.1]

33. Aminopeptidase (pro-gly)
   L-Prolinylglycine + H2O → Glycine + L-Proline  (cytoplasm)
   Genes: G_AMG36407__46__1 [AMG36407.1] or G_AMG36669__46__1 [AMG36669.1]

34. Aminopropylcadaverine synthase, EC 2.5.1.16
   1,5-Diaminopentane + S-Adenosylmethioninamine → H+ + 5-Methylthioadenosine + N-3-aminopropyl-1,5-diaminopentane  (cytoplasm)
   Genes: G_AMG39311__46__1 [AMG39311.1]